Pathway: Toluene degradation - Rhodococcus sp. NJ-530
KEGG pathway rhon00623
Organism: Rhodococcus sp. NJ-530 (Prokaryotes > Bacteria > Actinomycetota > Rhodococcus)
The steps and any description are KEGG's general ones. This genome's genes are matched to them by orthology.
Only part of this genome's gene assignments is listed here.
Class: Metabolism > Xenobiotics biodegradation and metabolism

Reactions:
* Benzaldehyde => Benzoate. Benzaldehyde + NAD+ + H2O <=> Benzoate + NADH + H+ (R01419, EC 1.2.1.28). Catalysed by benzaldehyde dehydrogenase (NAD): EHW12_26835.
* 3-Hydroxybenzaldehyde => 3-Hydroxybenzoate. 3-Hydroxybenzaldehyde + NAD+ + H2O <=> 3-Hydroxybenzoate + NADH + H+ (R07667, EC 1.2.1.28). Catalysed by benzaldehyde dehydrogenase (NAD): EHW12_26835.
* 4-Hydroxybenzaldehyde => 4-Hydroxybenzoate. 4-Hydroxybenzaldehyde + NAD+ + H2O <=> 4-Hydroxybenzoate + NADH + H+ (R01293, EC 1.2.1.28). Catalysed by benzaldehyde dehydrogenase (NAD): EHW12_26835.
* 4-Methylcatechol => 3-Methyl-cis,cis-hexadienedioate. 4-Methylcatechol + Oxygen <=> 3-Methyl-cis,cis-hexadienedioate (R05299, EC 1.13.11.1). Catalysed by catechol 1,2-dioxygenase: catA (EHW12_26855).
